Organism: Acidaminococcus intestini RyC-MR95
Category: Metabolite Pathway / Metabolic
Propagated by homology from SMP0631162

Description
Phospholipids are membrane components in E. coli. The major phospholipids of E. coli are phosphatidylethanolamine, phosphatidylglycerol, and cardiolipin. All phospholipids contain sn-glycerol-3-phosphate esterified with fatty acids at the sn-1 and sn-2 positions. The reaction starts from a glycerone phosphate (dihydroxyacetone phosphate) produced in glycolysis. The glycerone phosphate is transformed into an sn-glycerol 3-phosphate (glycerol 3 phosphate) by NADPH-driven glycerol-3-phosphate dehydrogenase. sn-Glycerol 3-phosphate is transformed to a 1-acyl-sn-glycerol 3-phosphate (lysophosphatidic acid). This can be achieved by an sn-glycerol-3-phosphate acyltransferase that interacts either with a long-chain acyl-CoA or with an acyl-[acp]. The 1-acyl-sn-glycerol 3-phosphate is transformed into a 1,2-diacyl-sn-glycerol 3-phosphate (phosphatidic acid) through a 1-acylglycerol-3-phosphate O-acyltransferase. This compound is then converted into a CPD-diacylglycerol through a CTP phosphatidate cytididyltransferase. CPD-diacylglycerol can be transformed either into an L-1-phosphatidylserine or an L-1-phosphatidylglycerol-phosphate through a phosphatidylserine synthase or a phosphatidylglycerophosphate synthase, respectively. The L-1-phosphatidylserine transforms into L-1-phosphatidylethanolamine through a phosphatidylserine decarboxylase. On the other hand, L-1-phosphatidylglycerol-phosphate gets transformed into an L-1-phosphatidyl-glycerol through a phosphatidylglycerophosphatase. These 2 products combine to produce a cardiolipin and an ethanolamine. The L-1 phosphatidyl-glycerol can also interact with cardiolipin synthase resulting in a glycerol and a cardiolipin.

Pathway: Cardiolipin Biosynthesis CL(16:0/19:1(9Z)/16:0/19:1(9Z)) (SMP0676681)